The Consensus Genome-Scale Metabolic Model of Yeast (hongzhonglu/digital_cell_course): Transport [c, mm]
Organism: Saccharomyces cerevisiae S288C
14 reactions.

1. H2O transport, cytoplasm-mitochondrial membrane
   H2O [cytoplasm] <=> H2O [mitochondrial membrane]

2. carbon dioxide transport, cytoplasm-mitochondrial membrane
   CO2 [cytoplasm] <=> CO2 [mitochondrial membrane]

3. palmitoleoyl-CoA transport, cytoplasm-mitochondrial membrane
   palmitoleoyl-CoA(4-) [cytoplasm] <=> palmitoleoyl-CoA(4-) [mitochondrial membrane]

4. oleoyl-CoA transport, cytoplasm-mitochondrial membrane
   oleoyl-CoA [cytoplasm] <=> oleoyl-CoA [mitochondrial membrane]

5. diglyceride (1-16:0, 2-16:1) transport, mitochondrial membrane-cytoplasm
   diglyceride (1-16:0, 2-16:1) [mitochondrial membrane] <=> diglyceride (1-16:0, 2-16:1) [cytoplasm]

6. diglyceride (1-16:1, 2-16:1) transport, mitochondrial membrane-cytoplasm
   diglyceride (1-16:1, 2-16:1) [mitochondrial membrane] <=> diglyceride (1-16:1, 2-16:1) [cytoplasm]

7. diglyceride (1-18:0, 2-16:1) transport, mitochondrial membrane-cytoplasm
   diglyceride (1-18:0, 2-16:1) [mitochondrial membrane] <=> diglyceride (1-18:0, 2-16:1) [cytoplasm]

8. diglyceride (1-18:1, 2-16:1) transport, mitochondrial membrane-cytoplasm
   diglyceride (1-18:1, 2-16:1) [mitochondrial membrane] <=> diglyceride (1-18:1, 2-16:1) [cytoplasm]

9. diglyceride (1-16:0, 2-18:1) transport, mitochondrial membrane-cytoplasm
   diglyceride (1-16:0, 2-18:1) [mitochondrial membrane] <=> diglyceride (1-16:0, 2-18:1) [cytoplasm]

10. diglyceride (1-16:1, 2-18:1) transport, mitochondrial membrane-cytoplasm
   diglyceride (1-16:1, 2-18:1) [mitochondrial membrane] <=> diglyceride (1-16:1, 2-18:1) [cytoplasm]

11. palmitate transport, mitochondrial membrane-cytoplasm
   palmitate [mitochondrial membrane] <=> palmitate [cytoplasm]

12. stearate transport, mitochondrial membrane-cytoplasm
   stearate [mitochondrial membrane] <=> stearate [cytoplasm]

13. phosphatidylglycerol transport
   phosphatidylglycerol backbone [mitochondrial membrane] => phosphatidylglycerol backbone [cytoplasm]
   Note: pseudo-reaction part of the SLIMEr formalism (PR #112); units in mg/gDWh

14. cardiolipin transport
   cardiolipin backbone [mitochondrial membrane] => cardiolipin backbone [cytoplasm]
   Note: pseudo-reaction part of the SLIMEr formalism (PR #112); units in mg/gDWh